Pathway: Nitrogen cycle - Burkholderia pseudomallei MSHR511
KEGG pathway bpsm01310
Organism: Burkholderia pseudomallei MSHR511 (Prokaryotes > Bacteria > Betaproteobacteria > Burkholderia)
The steps and any description are KEGG's general ones. This genome's genes are matched to them by orthology.
Class: Pathway map

Dissimilatory nitrate reduction, nitrate => ammonia (module M00530, complete in this genome)
Step 1: Nitrate => Nitrite. Nitrite + Acceptor + H2O <=> Nitrate + Reduced acceptor (R00798, EC 1.7.99.-). Catalysed by nitrate reductase / nitrite oxidoreductase, alpha subunit: BBQ_1003, BBQ_5010; nitrate reductase / nitrite oxidoreductase, beta subunit: narH (BBQ_1002); assimilatory nitrate reductase catalytic subunit: BBQ_2895; nitrate reductase gamma subunit: narI (BBQ_1000), narI (BBQ_5014). Alternatively: Nitrate + Hydroquinone <=> Nitrite + Quinone + H2O (R09497, EC 1.7.5.1). Catalysed by nitrate reductase / nitrite oxidoreductase, alpha subunit: BBQ_1003, BBQ_5010; nitrate reductase / nitrite oxidoreductase, beta subunit: narH; nitrate reductase gamma subunit: narI.
Step 2: Nitrite => Ammonia. Ammonia + 3 NAD+ + 2 H2O <=> Nitrite + 3 NADH + 3 H+ (R00787, EC 1.7.1.15, 1.7.1.4). Catalysed by nitrite reductase (NADH) large subunit: nirB (BBQ_4923); nitrite reductase (NADH) small subunit: nirD (BBQ_4924); nitrite reductase [NAD(P)H] small subunit: nirD (BBQ_2894); nitrite reductase [NAD(P)H] large subunit: nirB (BBQ_2893).

Denitrification, nitrate => nitrogen (module M00529, partly present)
Step 1: Nitrate => Nitrite. Reaction R00798 (BBQ_1003, BBQ_5010, narH, BBQ_2895, narI), as in step 1 of module M00530.
Step 2: Nitrite => Nitric oxide. Nitric oxide + H2O + Ferricytochrome c <=> Nitrite + Ferrocytochrome c + H+ (R00783, EC 1.7.2.1). Catalysed by nitrite reductase (NO-forming): nirK (BBQ_4659), BBQ_4696. Alternatively: Nitric oxide + H2O + Oxidized azurin <=> Nitrite + Reduced azurin + H+ (R00785, EC 1.7.2.1). Catalysed by nitrite reductase (NO-forming): nirK, BBQ_4696.
Step 3: Nitric oxide => Nitrous oxide. 2 Nitric oxide + 2 Ferrocytochrome c + 2 H+ <=> Nitrous oxide + 2 Ferricytochrome c + H2O (R00294, EC 1.7.2.5). Catalysed by nitric oxide reductase subunit B: BBQ_4697, BBQ_960.
Step 4: Nitrous oxide => Nitrogen. Nitrogen + 2 Ferricytochrome c + H2O <=> Nitrous oxide + 2 Ferrocytochrome c + 2 H+ (R02804, EC 1.7.2.4). Catalysed by nitrous-oxide reductase: nosZ (BBQ_1486).

Modules complete in this genome
* Assimilatory nitrate reduction, nitrate => ammonia (M00531)
* Dissimilatory nitrate reduction, nitrate => ammonia (M00530)
